Pathway: 2-Oxocarboxylic acid metabolism - Candidatus Nitrosacidococcus tergens
KEGG pathway ntg01210
Organism: Candidatus Nitrosacidococcus tergens (Prokaryotes > Bacteria > other Gammaproteobacteria > Nitrosacidococcus)
The steps and any description are KEGG's general ones. This genome's genes are matched to them by orthology.
Only part of this genome's gene assignments is listed here.
Class: Pathway map

2-Oxocarboxylic acids, also called 2-oxo acids and alpha-keto acids, are the most elementary set of metabolites that includes pyruvate (2-oxopropanoate), 2-oxobutanoate, oxaloacetate (2-oxosuccinate) and 2-oxoglutarate. This diagram illustrates the architecture of chain extension and modification reaction modules for 2-oxocarboxylic acids. The chain extension module RM001 is a tricarboxylic pathway where acetyl-CoA derived carbon is used to extend the chain length by one. The chain modification modules RM002 (including RM032) and RM033, together with a reductive amination step (RC00006 or RC00036), generate basic and branched-chain amino acids, respectively. The modification module RM030 is used in the biosynthesis of glucosinolates, a class of plant secondary metabolites, for conversion to oxime followed by addition of thio-glucose moiety. Furthermore, the chain extension from 2-oxoadipate to 2-oxosuberate is followed by coenzyme B biosynthesis in methonogenic archaea.

Valine/isoleucine biosynthesis, pyruvate => valine / 2-oxobutanoate => isoleucine (module M00019, complete in this genome):
1) Pyruvate => (S)-2-Acetolactate. (S)-2-Acetolactate + CO2 <=> 2 Pyruvate (R00226, EC 2.2.1.6). Catalysed by acetolactate synthase I/II/III large subunit: ilvI (NSCAC_1288); acetolactate synthase I/III small subunit: ilvH (NSCAC_1287).
2) (S)-2-Acetolactate <=> 3-Hydroxy-3-methyl-2-oxobutanoic acid (R05071, EC 1.1.1.86). Catalysed by ketol-acid reductoisomerase: ilvC (NSCAC_1286).
3) 3-Hydroxy-3-methyl-2-oxobutanoic acid => (R)-2,3-Dihydroxy-3-methylbutanoate. (R)-2,3-Dihydroxy-3-methylbutanoate + NADP+ <=> 3-Hydroxy-3-methyl-2-oxobutanoic acid + NADPH + H+ (R04440, EC 1.1.1.86). Catalysed by ketol-acid reductoisomerase: ilvC.
Alternative to steps 2-3: (S)-2-Acetolactate => (R)-2,3-Dihydroxy-3-methylbutanoate. (R)-2,3-Dihydroxy-3-methylbutanoate + NADP+ <=> (S)-2-Acetolactate + NADPH + H+ (R04439, EC 1.1.1.86). Catalysed by ketol-acid reductoisomerase: ilvC.
4) (R)-2,3-Dihydroxy-3-methylbutanoate => 3-Methyl-2-oxobutanoic acid. (R)-2,3-Dihydroxy-3-methylbutanoate <=> 3-Methyl-2-oxobutanoic acid + H2O (R04441, EC 4.2.1.9). Catalysed by dihydroxy-acid dehydratase: ilvD (NSCAC_1351).
5) 3-Methyl-2-oxobutanoic acid <=> L-Valine. L-Valine + 2-Oxoglutarate <=> 3-Methyl-2-oxobutanoic acid + L-Glutamate (R01214, EC 2.6.1.42). Catalysed by branched-chain amino acid aminotransferase: ilvE (NSCAC_1682).
6) New starting compound: 2-Oxobutanoate => (S)-2-Aceto-2-hydroxybutanoate. Pyruvate + 2-Oxobutanoate <=> (S)-2-Aceto-2-hydroxybutanoate + CO2 (R08648, EC 2.2.1.6). Catalysed by acetolactate synthase I/II/III large subunit: ilvI; acetolactate synthase I/III small subunit: ilvH.
7) (S)-2-Aceto-2-hydroxybutanoate <=> (R)-3-Hydroxy-3-methyl-2-oxopentanoate (R05069, EC 1.1.1.86). Catalysed by ketol-acid reductoisomerase: ilvC.
8) (R)-3-Hydroxy-3-methyl-2-oxopentanoate => (R)-2,3-Dihydroxy-3-methylpentanoate. (R)-2,3-Dihydroxy-3-methylpentanoate + NADP+ <=> (R)-3-Hydroxy-3-methyl-2-oxopentanoate + NADPH + H+ (R05068, EC 1.1.1.86). Catalysed by ketol-acid reductoisomerase: ilvC.
9) (R)-2,3-Dihydroxy-3-methylpentanoate => (S)-3-Methyl-2-oxopentanoic acid. (R)-2,3-Dihydroxy-3-methylpentanoate <=> (S)-3-Methyl-2-oxopentanoic acid + H2O (R05070, EC 4.2.1.9). Catalysed by dihydroxy-acid dehydratase: ilvD.
10) (S)-3-Methyl-2-oxopentanoic acid <=> L-Isoleucine. L-Isoleucine + 2-Oxoglutarate <=> (S)-3-Methyl-2-oxopentanoic acid + L-Glutamate (R02199, EC 2.6.1.42). Catalysed by branched-chain amino acid aminotransferase: ilvE.

Citrate cycle, first carbon oxidation, oxaloacetate => 2-oxoglutarate (module M00010, complete in this genome):
1) Oxaloacetate + Acetyl-CoA => Citrate. Citrate + CoA <=> Acetyl-CoA + H2O + Oxaloacetate (R00351, EC 2.3.3.5). Catalysed by 2-methylcitrate synthase: gltA (NSCAC_1482).
2) Citrate => Isocitrate. Citrate <=> cis-Aconitate + H2O (R01325, EC 4.2.1.3). Catalysed by aconitate hydratase A / 2-methylisocitrate dehydratase: acnA (NSCAC_0758). Then: Isocitrate <=> cis-Aconitate + H2O (R01900, EC 4.2.1.3). Catalysed by aconitate hydratase A / 2-methylisocitrate dehydratase: acnA. Alternatively: Citrate <=> Isocitrate (R01324, EC 4.2.1.3). Catalysed by aconitate hydratase A / 2-methylisocitrate dehydratase: acnA.
3) Isocitrate => 2-Oxoglutarate. Isocitrate + NADP+ <=> Oxalosuccinate + NADPH + H+ (R01899, EC 1.1.1.42). Catalysed by isocitrate dehydrogenase: icd (NSCAC_0452). Then: Oxalosuccinate <=> 2-Oxoglutarate + CO2 (R00268, EC 1.1.1.42). Catalysed by isocitrate dehydrogenase: icd. Alternatively: Isocitrate + NADP+ <=> 2-Oxoglutarate + CO2 + NADPH + H+ (R00267, EC 1.1.1.42). Catalysed by isocitrate dehydrogenase: icd.

Ornithine biosynthesis, glutamate => ornithine (module M00028, complete in this genome):
1) L-Glutamate => N-Acetyl-L-glutamate. Acetyl-CoA + L-Glutamate <=> CoA + N-Acetyl-L-glutamate (R00259, EC 2.3.1.1). Catalysed by glutamate N-acetyltransferase / amino-acid N-acetyltransferase: argJ (NSCAC_1406); amino-acid N-acetyltransferase: argA (NSCAC_1360).
2) N-Acetyl-L-glutamate => N-Acetyl-L-glutamate 5-phosphate. ATP + N-Acetyl-L-glutamate <=> ADP + N-Acetyl-L-glutamate 5-phosphate (R02649, EC 2.7.2.8). Catalysed by acetylglutamate kinase: argB (NSCAC_1697).
3) N-Acetyl-L-glutamate 5-phosphate => N-Acetyl-L-glutamate 5-semialdehyde. N-Acetyl-L-glutamate 5-semialdehyde + Orthophosphate + NADP+ <=> N-Acetyl-L-glutamate 5-phosphate + NADPH + H+ (R03443, EC 1.2.1.38). Catalysed by N-acetyl-gamma-glutamyl-phosphate reductase: argC (NSCAC_1553).
4) N-Acetyl-L-glutamate 5-semialdehyde => N-Acetylornithine. N-Acetylornithine + 2-Oxoglutarate <=> N-Acetyl-L-glutamate 5-semialdehyde + L-Glutamate (R02283, EC 2.6.1.11). Catalysed by acetylornithine/N-succinyldiaminopimelate aminotransferase: argD (NSCAC_1307).
5) N-Acetylornithine => L-Ornithine. N-Acetylornithine + L-Glutamate <=> L-Ornithine + N-Acetyl-L-glutamate (R02282, EC 2.3.1.35). Catalysed by glutamate N-acetyltransferase / amino-acid N-acetyltransferase: argJ.

Leucine biosynthesis, 2-oxoisovalerate => 2-oxoisocaproate (module M00432, complete in this genome):
1) 3-Methyl-2-oxobutanoic acid + Acetyl-CoA => alpha-Isopropylmalate. alpha-Isopropylmalate + CoA <=> Acetyl-CoA + 3-Methyl-2-oxobutanoic acid + H2O (R01213, EC 2.3.3.13). Catalysed by 2-isopropylmalate synthase: leuA (NSCAC_1284).
2) alpha-Isopropylmalate => (2R,3S)-3-Isopropylmalate. alpha-Isopropylmalate <=> 2-Isopropylmaleate + H2O (R03968, EC 4.2.1.33). Catalysed by 3-isopropylmalate/(R)-2-methylmalate dehydratase large subunit: leuC (NSCAC_0131); 3-isopropylmalate/(R)-2-methylmalate dehydratase small subunit: leuD (NSCAC_1079). Then: (2R,3S)-3-Isopropylmalate <=> 2-Isopropylmaleate + H2O (R04001, EC 4.2.1.33). Catalysed by 3-isopropylmalate/(R)-2-methylmalate dehydratase large subunit: leuC; 3-isopropylmalate/(R)-2-methylmalate dehydratase small subunit: leuD.
3) (2R,3S)-3-Isopropylmalate => 4-Methyl-2-oxopentanoate. (2R,3S)-3-Isopropylmalate + NAD+ <=> (2S)-2-Isopropyl-3-oxosuccinate + NADH + H+ (R04426, EC 1.1.1.85). Catalysed by 3-isopropylmalate dehydrogenase: leuB (NSCAC_1078). Then: 4-Methyl-2-oxopentanoate + CO2 <=> (2S)-2-Isopropyl-3-oxosuccinate (R01652). Non-enzymatic.

Isoleucine biosynthesis, pyruvate => 2-oxobutanoate (module M00535, partly present):
1) Pyruvate => (R)-2-Methylmalate. Reaction R07399.
2) (R)-2-Methylmalate => 2-Methylmaleate. (R)-2-Methylmalate <=> 2-Methylmaleate + H2O (R03896, EC 4.2.1.35). Catalysed by 3-isopropylmalate/(R)-2-methylmalate dehydratase large subunit: leuC; 3-isopropylmalate/(R)-2-methylmalate dehydratase small subunit: leuD.
3) 2-Methylmaleate => D-erythro-3-Methylmalate. 2-Methylmaleate + H2O <=> D-erythro-3-Methylmalate (R03898, EC 4.2.1.35). Catalysed by 3-isopropylmalate/(R)-2-methylmalate dehydratase large subunit: leuC; 3-isopropylmalate/(R)-2-methylmalate dehydratase small subunit: leuD.
4) D-erythro-3-Methylmalate => 2-Oxobutanoate. 2-Oxobutanoate + CO2 + NADH + H+ <=> D-erythro-3-Methylmalate + NAD+ (R00994, EC 1.1.1.85). Catalysed by 3-isopropylmalate dehydrogenase: leuB.

Further reactions:
L-Aspartate => 4-Phospho-L-aspartate. ATP + L-Aspartate <=> ADP + 4-Phospho-L-aspartate (R00480, EC 2.7.2.4). Catalysed by aspartate kinase: lysC (NSCAC_1101).
4-Phospho-L-aspartate => L-Aspartate 4-semialdehyde. L-Aspartate 4-semialdehyde + Orthophosphate + NADP+ <=> 4-Phospho-L-aspartate + NADPH + H+ (R02291, EC 1.2.1.11). Catalysed by aspartate-semialdehyde dehydrogenase: asd (NSCAC_1076).
Links 2-Oxoglutarate + L-Phenylalanine and L-Glutamate + Phenylpyruvate. L-Phenylalanine + 2-Oxoglutarate <=> Phenylpyruvate + L-Glutamate (R00694, EC 2.6.1.1). Catalysed by aspartate aminotransferase: aspC (NSCAC_1014).
Links 2-Oxoglutarate + L-Tyrosine and L-Glutamate + 3-(4-Hydroxyphenyl)pyruvate. L-Tyrosine + 2-Oxoglutarate <=> 3-(4-Hydroxyphenyl)pyruvate + L-Glutamate (R00734, EC 2.6.1.1). Catalysed by aspartate aminotransferase: aspC.
2-Oxoglutarate => Succinyl-CoA. 2-Oxoglutarate + CoA + NAD+ <=> Succinyl-CoA + CO2 + NADH + H+ (R08549, EC 1.2.1.105). Catalysed by dihydrolipoyl dehydrogenase: lpdA (NSCAC_0545).
2-Oxoadipate => Glutaryl-CoA. 2-Oxoadipate + CoA + NAD+ <=> Glutaryl-CoA + CO2 + NADH + H+ (R01933, EC 1.2.1.-). Catalysed by dihydrolipoyl dehydrogenase: lpdA.
Pyruvate => Acetyl-CoA. Pyruvate + CoA + NAD+ <=> Acetyl-CoA + CO2 + NADH + H+ (R00209, EC 1.2.1.104). Catalysed by pyruvate dehydrogenase E1 component: aceE (NSCAC_0543); dihydrolipoyl dehydrogenase: lpdA; pyruvate dehydrogenase E2 component (dihydrolipoyllysine-residue acetyltransferase): aceF (NSCAC_0544).
3-Methyl-2-oxobutanoic acid => 2-Methylpropanoyl-CoA. 3-Methyl-2-oxobutanoic acid + CoA + NAD+ <=> 2-Methylpropanoyl-CoA + CO2 + NADH + H+ (R01210, EC 1.2.1.25). Catalysed by dihydrolipoyl dehydrogenase: lpdA.
2-Oxobutanoate <=> (S)-2-Aminobutanoate. (S)-2-Aminobutanoate + 2-Oxoglutarate <=> 2-Oxobutanoate + L-Glutamate (R10991, EC 2.6.1.42). Catalysed by branched-chain amino acid aminotransferase: ilvE.
(S)-3-Methyl-2-oxopentanoic acid => (S)-2-Methylbutanoyl-CoA. (S)-3-Methyl-2-oxopentanoic acid + CoA + NAD+ <=> (S)-2-Methylbutanoyl-CoA + CO2 + NADH + H+ (R03171, EC 1.2.1.25). Catalysed by dihydrolipoyl dehydrogenase: lpdA.
Oxaloacetate <=> L-Aspartate. L-Aspartate + 2-Oxoglutarate <=> Oxaloacetate + L-Glutamate (R00355, EC 2.6.1.1). Catalysed by aspartate aminotransferase: aspC.
alpha-Isopropylmalate => (2R,3S)-3-Isopropylmalate. (2R,3S)-3-Isopropylmalate <=> alpha-Isopropylmalate (R10170, EC 4.2.1.33). Catalysed by 3-isopropylmalate/(R)-2-methylmalate dehydratase large subunit: leuC; 3-isopropylmalate/(R)-2-methylmalate dehydratase small subunit: leuD.
(2R,3S)-3-Isopropylmalate => 4-Methyl-2-oxopentanoate. (2R,3S)-3-Isopropylmalate + NAD+ <=> 4-Methyl-2-oxopentanoate + CO2 + NADH + H+ (R10052, EC 1.1.1.85). Catalysed by 3-isopropylmalate dehydrogenase: leuB.
4-Methyl-2-oxopentanoate <=> L-Leucine. L-Leucine + 2-Oxoglutarate <=> 4-Methyl-2-oxopentanoate + L-Glutamate (R01090, EC 2.6.1.42). Catalysed by branched-chain amino acid aminotransferase: ilvE.
4-Methyl-2-oxopentanoate => 3-Methylbutanoyl-CoA. 4-Methyl-2-oxopentanoate + CoA + NAD+ <=> 3-Methylbutanoyl-CoA + CO2 + NADH + H+ (R01651, EC 1.2.1.25). Catalysed by dihydrolipoyl dehydrogenase: lpdA.
L-Alanine <=> Pyruvate. L-Alanine + Glyoxylate <=> Pyruvate + Glycine (R00369, EC 2.6.1.44). Catalysed by alanine-glyoxylate transaminase / serine-glyoxylate transaminase / serine-pyruvate transaminase: NSCAC_0568.
2-(2'-Methylthio)ethylmalic acid <=> 3-(2'-Methylthio)ethylmalic acid (R08620, EC 4.2.1.170). Catalysed by 3-isopropylmalate/(R)-2-methylmalate dehydratase large subunit: leuC.
Links 2-Oxo-5-methylthiopentanoic acid and Homomethionine. 2-Oxo-5-methylthiopentanoic acid + L-Amino acid <=> Homomethionine + 2-Oxo acid (R08622, EC 2.6.1.-). Catalysed by branched-chain amino acid aminotransferase: ilvE.
2-(3'-Methylthio)propylmalic acid <=> 3-(3'-Methylthio)propylmalic acid (R08624, EC 4.2.1.170). Catalysed by 3-isopropylmalate/(R)-2-methylmalate dehydratase large subunit: leuC.
Links 2-Oxo-6-methylthiohexanoic acid and Dihomomethionine. 2-Oxo-6-methylthiohexanoic acid + L-Amino acid <=> Dihomomethionine + 2-Oxo acid (R08626, EC 2.6.1.-). Catalysed by branched-chain amino acid aminotransferase: ilvE.
2-(4'-Methylthio)butylmalic acid <=> 3-(4'-Methylthio)butylmalic acid (R08628, EC 4.2.1.170). Catalysed by 3-isopropylmalate/(R)-2-methylmalate dehydratase large subunit: leuC.
2-(5'-Methylthio)pentylmalic acid <=> 3-(5'-Methylthio)pentylmalic acid (R08634, EC 4.2.1.170). Catalysed by 3-isopropylmalate/(R)-2-methylmalate dehydratase large subunit: leuC.
2-(6'-Methylthio)hexylmalic acid <=> 3-(6'-Methylthio)hexylmalic acid (R08641, EC 4.2.1.170). Catalysed by 3-isopropylmalate/(R)-2-methylmalate dehydratase large subunit: leuC.
2-(7'-Methylthio)heptylmalic acid <=> 3-(7'-Methylthio)heptylmalic acid (R08645, EC 4.2.1.170). Catalysed by 3-isopropylmalate/(R)-2-methylmalate dehydratase large subunit: leuC.

Modules complete in this genome:
Valine/isoleucine biosynthesis, pyruvate => valine / 2-oxobutanoate => isoleucine (M00019)
Ornithine biosynthesis, glutamate => ornithine (M00028)
Citrate cycle, first carbon oxidation, oxaloacetate => 2-oxoglutarate (M00010)
Leucine biosynthesis, 2-oxoisovalerate => 2-oxoisocaproate (M00432)
Pyruvate oxidation, pyruvate => acetyl-CoA (M00307)
